One subsystem of AGORA2 Escherichia coli D9, a genome-scale metabolic model of Escherichia coli D9, version 2.01: 35 reactions and 22 genes.

1. Ethanolamine ammonia-lyase, EC 4.3.1.7
   Ethanolamine -> Acetaldehyde + Ammonium  (cytosol)
   Genes: SSJG_RS20910 or SSJG_RS20905

2. glucosamine-1-phosphate N-acetyltransferase, EC 2.3.1.157
   Acetyl-CoA + D-Glucosamine 1-phosphate -> N-Acetyl-D-glucosamine 1-phosphate + Coenzyme A + proton  (cytosol)
   Genes: SSJG_RS02290 and SSJG_RS02290

3. glutamine synthetase (uaaAgld), EC 6.3.1.2
   ATP + Ammonium + Undecaprenyl-diphospho-N-acetylmuramoyl-(N-acetylglucosamine)-L-alanyl-D-glutamyl-L-lysyl-D-alanyl-D-alanine -> ADP + proton + hydrogenphosphate + Undecaprenyl-diphospho-N-acetylmuramoyl-(N-acetylglucosamine)-L-alanyl-D-glutaminyl-L-lysyl-D-alanyl-D-alanine  (cytosol)
   Genes: SSJG_RS01015

4. 3-hydroxybutyryl-CoA dehydrogenase, EC 1.1.1.157
   3-hydroxyadipyl-CoA + Nicotinamide adenine dinucleotide -> 2 proton + Nicotinamide adenine dinucleotide - reduced + 3-Oxoadipyl-CoA  (cytosol)

5. Hexadecanoyl(palmitoyl)-glycerol-3-phosphate O-acyltransferase
   Glycerol 3-phosphate + fa6coa,Iso-C16:0 CoA Isohexadecanoyl-CoA <-> 1-hexadecanoyl-sn-glycerol 3-phosphate + Coenzyme A  (cytosol)
   Genes: SSJG_RS10120 or (SSJG_RS14825 and SSJG_RS13010)

6. phosphoglucosamine mutase, EC 5.4.2.10
   D-Glucosamine 1-phosphate <-> D-Glucosamine 6-phosphate  (cytosol)
   Genes: SSJG_RS13610

7. Stearoyl-glycerol-3-phosphate O-acyltransferase
   Glycerol 3-phosphate + Stearoyl-CoA (n-C18:0CoA) -> 1-octadecanoyl-sn-glycerol 3-phosphate + Coenzyme A  (cytosol)
   Genes: SSJG_RS10120 or (SSJG_RS13010 and SSJG_RS14825)

8. Tetradecanoyl-CoA(myristoyl)-glycerol-3-phosphate O-acyltransferase
   Glycerol 3-phosphate + Tetradecanoyl-CoA (n-C14:0CoA) <-> 1-tetradecanoyl-sn-glycerol 3-phosphate + Coenzyme A  (cytosol)
   Genes: SSJG_RS10120 or (SSJG_RS14825 and SSJG_RS13010)

9. dTDP-4-amino-4,6-dideoxy-D-glucose transaminase, EC 2.6.1.59
   dTDP-4-dehydro-6-deoxy-alpha-D-glucose(2-) + L-glutamate -> 2-Oxoglutarate + dTDP-4-amino-4,6-dideoxy-D-galactose  (cytosol)
   Genes: SSJG_RS01230

10. dTDP-4-amino-4,6-dideoxy-D-glucose acetyltransferase, EC 2.3.1.210
   Acetyl-CoA + dTDP-4-amino-4,6-dideoxy-D-galactose -> Coenzyme A + dTDP-4-acetamido-4,6-dideoxy-D-galactose + proton  (cytosol)
   Genes: SSJG_RS01225

11. DTDP-4-Dehydrorhamnose 3, 5-Epimerase, EC 5.1.3.13
   dTDP-4-dehydro-6-deoxy-alpha-D-glucose(2-) -> dTDP-4-dehydro-6-deoxy-L-mannose(2-)  (cytosol)
   Genes: SSJG_RS19030

12. myristoyl-lipoteichoic acid synthesis (n=24), linked, N-acetylglucosamine substituted, EC 2.7.8.-
   Myristoyllipoteichoic acid (n=24), linked, unsubstituted + 24 UDP-N-acetyl-alpha-D-glucosamine(2-) <-> 24 proton + Myristoyllipoteichoic acid (n=24), linked, N-acetyl-D-glucosamine + 24 UDP  (cytosol)
   Genes: SSJG_RS01195

13. palmitoyl-lipoteichoic acid synthesis (n=24), linked, N-acetylglucosamine substituted, EC 2.7.8.-
   Palmitoyllipoteichoic acid (n=24), linked, unsubstituted + 24 UDP-N-acetyl-alpha-D-glucosamine(2-) <-> 24 proton + Palmitoyllipoteichoic acid (n=24), linked, N-acetyl-D-glucosamine + 24 UDP  (cytosol)
   Genes: SSJG_RS01195

14. stearoyl-lipoteichoic acid synthesis (n=24), linked, N-acetylglucosamine substituted, EC 2.7.8.-
   Stearoyllipoteichoic acid (n=24), linked, unsubstituted + 24 UDP-N-acetyl-alpha-D-glucosamine(2-) <-> 24 proton + Stearoyllipoteichoic acid (n=24), linked, N-acetyl-D-glucosamine + 24 UDP  (cytosol)
   Genes: SSJG_RS01195

15. anteisopentadecanoyl-lipoteichoic acid synthesis (n=24), linked, N-acetylglucosamine substituted, EC 2.7.8.-
   Anteisopentadecanoyllipoteichoic acid (n=24), linked, unsubstituted + 24 UDP-N-acetyl-alpha-D-glucosamine(2-) <-> Anteisopentadecanoyllipoteichoic acid (n=24), linked, N-acetyl-D-glucosamine + 24 proton + 24 UDP  (cytosol)
   Genes: SSJG_RS01195

16. anteisoheptadecanoyl-lipoteichoic acid synthesis (n=24), linked, N-acetylglucosamine substituted, EC 2.7.8.-
   Anteisoheptadecanoyllipoteichoic acid (n=24), linked, unsubstituted + 24 UDP-N-acetyl-alpha-D-glucosamine(2-) <-> Anteisoheptadecanoyllipoteichoic acid (n=24), linked, N-acetyl-D-glucosamine + 24 proton + 24 UDP  (cytosol)
   Genes: SSJG_RS01195

17. isotetradecanoyl-lipoteichoic acid synthesis (n=24), linked, N-acetylglucosamine substituted, EC 2.7.8.-
   Isotetradecanoyllipoteichoic acid (n=24), linked, unsubstituted + 24 UDP-N-acetyl-alpha-D-glucosamine(2-) <-> 24 proton + Isotetradecanoyllipoteichoic acid (n=24), linked, N-acetyl-D-glucosamine + 24 UDP  (cytosol)
   Genes: SSJG_RS01195

18. isopentadecanoyl-lipoteichoic acid synthesis (n=24), linked, N-acetylglucosamine substituted, EC 2.7.8.-
   Isopentadecanoyllipoteichoic acid (n=24), linked, unsubstituted + 24 UDP-N-acetyl-alpha-D-glucosamine(2-) <-> 24 proton + Isopentadecanoyllipoteichoic acid (n=24), linked, N-acetyl-D-glucosamine + 24 UDP  (cytosol)
   Genes: SSJG_RS01195

19. isohexadecanoyl-lipoteichoic acid synthesis (n=24), linked, N-acetylglucosamine substituted, EC 2.7.8.-
   Isohexadecanoyllipoteichoic acid (n=24), linked, unsubstituted + 24 UDP-N-acetyl-alpha-D-glucosamine(2-) <-> 24 proton + Isohexadecanoyllipoteichoic acid (n=24), linked, N-acetyl-D-glucosamine + 24 UDP  (cytosol)
   Genes: SSJG_RS01195

20. isoheptadecanoyl-lipoteichoic acid synthesis (n=24), linked, N-acetylglucosamine substituted, EC 2.7.8.-
   Isoheptadecanoyllipoteichoic acid (n=24), linked, unsubstituted + 24 UDP-N-acetyl-alpha-D-glucosamine(2-) <-> 24 proton + Isoheptadecanoyllipoteichoic acid (n=24), linked, N-acetyl-D-glucosamine + 24 UDP  (cytosol)
   Genes: SSJG_RS01195

21. UDP-N-acetylenolpyruvoylglucosamine reductase, EC 1.1.1.158
   proton + Nicotinamide adenine dinucleotide phosphate - reduced + UDP-N-acetyl-3-O-(1-carboxyvinyl)-D-glucosamine -> Nicotinamide adenine dinucleotide phosphate + UDP-N-acetylmuramate  (cytosol)
   Genes: SSJG_RS00095

22. UDP-N-acetylmuramoyl-L-alanine synthetase, EC 6.3.2.8
   L-alanine + ATP + UDP-N-acetylmuramate -> ADP + proton + hydrogenphosphate + UDP-N-acetylmuramoyl-L-alanine  (cytosol)
   Genes: SSJG_RS08075

23. UDP-N-acetylmuramoyl-L-alanyl-D-glutamate synthetase, EC 6.3.2.9
   ATP + D-Glutamate + UDP-N-acetylmuramoyl-L-alanine -> ADP + proton + hydrogenphosphate + UDP-N-acetylmuramoyl-L-alanyl-D-glutamate  (cytosol)
   Genes: SSJG_RS08060

24. UDP-N-acetylmuramoyl-L-alanyl-D-glutamyl-meso-2,6-diaminopimelate synthetase, EC 6.3.2.13
   meso-2,6-Diaminoheptanedioate + ATP + UDP-N-acetylmuramoyl-L-alanyl-D-glutamate -> ADP + proton + hydrogenphosphate + UDP-N-acetylmuramoyl-L-alanyl-D-gamma-glutamyl-meso-2,6-diaminopimelate  (cytosol)
   Genes: SSJG_RS08045

25. UDP-N-acetylmuramoyl-L-alanyl-D-glutamyl-meso-2,6-diaminopimeloyl-D-alanyl-D-alanine synthetase, EC 6.3.2.15
   D-Alanyl-D-alanine + ATP + UDP-N-acetylmuramoyl-L-alanyl-D-gamma-glutamyl-meso-2,6-diaminopimelate -> ADP + proton + hydrogenphosphate + UDP-N-acetylmuramoyl-L-alanyl-D-glutamyl-meso-2,6-diaminopimeloyl-D-alanyl-D-alanine  (cytosol)

26. phospho-N-acetylmuramoyl-pentapeptide-transferase (meso-2,6-diaminopimelate), EC 2.7.8.13
   Undecaprenyl phosphate + UDP-N-acetylmuramoyl-L-alanyl-D-glutamyl-meso-2,6-diaminopimeloyl-D-alanyl-D-alanine -> Undecaprenyl-diphospho-N-acetylmuramoyl-L-alanyl-D-glutamyl-meso-2,6-diaminopimeloyl-D-alanyl-D-alanine + UMP  (cytosol)
   Genes: SSJG_RS08055

27. UDP-N-acetylglucosamine-N-acetylmuramyl-(pentapeptide)pyrophosphoryl-undecaprenol N-acetylglucosamine transferase, EC 2.4.1.227
   UDP-N-acetyl-alpha-D-glucosamine(2-) + Undecaprenyl-diphospho-N-acetylmuramoyl-L-alanyl-D-glutamyl-meso-2,6-diaminopimeloyl-D-alanyl-D-alanine -> proton + Undecaprenyl-diphospho-N-acetylmuramoyl-(N-acetylglucosamine)-L-ala-D-glu-meso-2,6-diaminopimeloyl-D-ala-D-ala + UDP  (cytosol)
   Genes: SSJG_RS08070

28. glutamine synthetase (uaagmda), EC 6.3.1.2
   ATP + Ammonium + Undecaprenyl-diphospho-N-acetylmuramoyl-(N-acetylglucosamine)-L-ala-D-glu-meso-2,6-diaminopimeloyl-D-ala-D-ala -> ADP + proton + hydrogenphosphate + Undecaprenyl-diphospho-N-acetylmuramoyl-(N-acetylglucosamine)-L-alanyl-D-glutaminyl-meso-2,6-diaminopimeloyl-D-alanyl-D-alanine  (cytosol)
   Genes: SSJG_RS01015

29. Peptidoglycan subunit synthesis
   Peptidoglycan polymer (n-1 subunits) + proton + Undecaprenyl-diphospho-N-acetylmuramoyl-(N-acetylglucosamine)-L-ala-D-glu-meso-2,6-diaminopimeloyl-D-ala-D-ala -> Peptidoglycan polymer (n subunits) + Carbon dioxide + Undecaprenyl diphosphate  (cytosol)
   Genes: SSJG_RS04760 or SSJG_RS00670

30. undecaprenyl-diphosphatase, EC 3.6.1.27
   Water + Undecaprenyl diphosphate -> proton + hydrogenphosphate + Undecaprenyl phosphate  (cytosol)
   Genes: SSJG_RS13000

31. UDP-N-acetylglucosamine:undecaprenylphosphate N-acetylglucosamine -1-phosphate transferase, EC 2.7.8.33
   UDP-N-acetyl-alpha-D-glucosamine(2-) + Undecaprenyl phosphate -> UMP + Undecaprenyl diphospho N-acetyl-glucosamine  (cytosol)
   Genes: SSJG_RS01195

32. phospho-N-acetylmuramoyl-pentapeptide-transferase (gamma-glutamate), EC 2.7.8.13
   UDP-N-acetylmuramoyl-L-alanyl-gamma-D-glutamyl-L-lysyl-D-alanyl-D-alanine + Undecaprenyl phosphate -> Undecaprenyl-diphospho-N-acetylmuramoyl-L-alanyl-gamma-D-glutamyl-L-lysyl-D-alanyl-D-alanine + UMP  (cytosol)
   Genes: SSJG_RS08055

33. UDP-N-acetylglucosamine-N-acetylmuramyl-(pentapeptide)pyrophosphoryl-undecaprenol N-acetylglucosamine transferase, EC 2.4.1.227
   Undecaprenyl-diphospho-N-acetylmuramoyl-L-alanyl-gamma-D-glutamyl-L-lysyl-D-alanyl-D-alanine + UDP-N-acetyl-alpha-D-glucosamine(2-) -> proton + Undecaprenyl-diphospho-N-acetylmuramoyl-(N-acetylglucosamine)-L-alanyl-gamma-D-glutamyl-L-lysyl-D-alanyl-D-alanine + UDP  (cytosol)
   Genes: SSJG_RS08070

34. glutamine synthetase (uaaGgla), EC 6.3.1.2
   ATP + Ammonium + Undecaprenyl-diphospho-N-acetylmuramoyl-(N-acetylglucosamine)-L-alanyl-gamma-D-glutamyl-L-lysyl-D-alanyl-D-alanine -> ADP + proton + hydrogenphosphate + Undecaprenyl-diphospho-N-acetylmuramoyl-(N-acetylglucosamine)-L-alanyl-D-isoglutaminyl-L-lysyl-D-alanyl-D-alanine  (cytosol)
   Genes: SSJG_RS01015

35. Undecaprenyl diphosphate synthase, EC 2.5.1.31
   Farnesyl diphosphate + 8 Isopentenyl diphosphate -> 8 Diphosphate + Undecaprenyl diphosphate  (cytosol)
   Genes: SSJG_RS00560

Subsystem: Cell wall biosynthesis